# Protein export - Agrobacterium sp. RAC06
KEGG pathway agc03060
Organism: Agrobacterium sp. RAC06 (Prokaryotes > Bacteria > Alphaproteobacteria > Agrobacterium)
Projected from a reference pathway through KEGG orthologs, so not all of it need apply to this organism.
Class: Genetic Information Processing > Folding, sorting and degradation

Genes
- secY (BSY240_969): preprotein translocase, SecY subunit [K03076]
- secE (BSY240_1003): preprotein translocase, SecE subunit [K03073]
- secG (BSY240_709): preprotein translocase, SecG subunit [K03075]
- secD (BSY240_2019): export membrane protein SecD [K12257]
- secD (BSY240_862): export membrane protein SecD [K12257]
- yajC (BSY240_863): preprotein translocase, YajC subunit [K03210]
- yidC (BSY240_2378): membrane protein insertase [K03217]
- secA (BSY240_3238): preprotein translocase, SecA subunit [K03070; EC 7.4.2.8]
- secB (BSY240_2863): protein-export chaperone SecB [K03071]
- ffh (BSY240_2926): signal recognition particle protein [K03106; EC 3.6.5.4]
- ftsY (BSY240_2917): signal recognition particle-docking protein FtsY [K03110]
- arsA (BSY240_3861): arsenical pump-driving ATPase [K01551; EC 7.3.2.7, 7.3.-.-]
- tatA (BSY240_871): twin arginine-targeting translocase, TatA/E family protein [K03116]
- tatB (BSY240_870): twin arginine-targeting protein translocase TatB [K03117]
- tatC (BSY240_869): twin arginine-targeting protein translocase TatC [K03118]
- lepB (BSY240_1297): signal peptidase I [K03100; EC 3.4.21.89]
- lspA (BSY240_2428): signal peptidase II [K03101; EC 3.4.23.36]
